AGORA2 Escherichia coli 2866550: Tryptophan metabolism
Organism: Escherichia coli 2866550
18 reactions and 26 genes.

1. 5-Hydroxy-L-Tryptophan Decarboxy-Lyase (5HLTDL), EC 4.1.1.28
   5-hydroxy-L-tryptophan + H+ → CO2 + Serotonin  (cytosol)
   Genes: EC2866550_RS02320 or WP_001388743.1

2. 5-Hydroxykynurenamine Decarboxy-Lyase (5HXKYNDCL), EC 4.1.1.28
   5-hydroxykynurenine + H+ → 5-Hydroxykynurenamine + CO2  (cytosol)
   Genes: EC2866550_RS02320 or WP_001388743.1

3. Acetyl Coenzyme A C-Acetyltransferase (ACACT1r), EC 2.3.1.9
   2 Acetyl-CoA ⇌ Acetoacetyl-CoA + CoA  (cytosol)
   Genes: (WP_000531954.1 or EC2866550_RS02885 or EC2866550_RS10490 or WP_000438743.1) or (EC2866550_RS02885 or EC2866550_RS10490 or WP_000656029.1 or EC2866550_RS07740)

4. anthranilate synthase (ANS), EC 4.1.3.27
   chorismate + L-glutamine → anthranilate + L-glutamate + H+ + Pyruvate  (cytosol)
   Genes: 1116029.3.1565_2_5.peg or 1116029.3.1566_1.peg

5. anthranilate phosphoribosyltransferase (ANPRT), EC 2.4.2.18
   anthranilate + 5-Phospho-alpha-D-ribose 1-diphosphate → Diphosphate + N-(5-Phospho-D-ribosyl)anthranilate  (cytosol)
   Genes: 1116029.3.1565_2_5.peg

6. phosphoribosylanthranilate isomerase (PRAI), EC 5.3.1.24
   N-(5-Phospho-D-ribosyl)anthranilate ⇌ 1-(2-Carboxyphenylamino)-1-deoxy-D-ribulose 5-phosphate  (cytosol)
   Genes: 1116029.3.1564_9_6.peg

7. indole-3-glycerol-phosphate synthase (IGPS), EC 4.1.1.48
   1-(2-Carboxyphenylamino)-1-deoxy-D-ribulose 5-phosphate + H+ → C-(3-Indolyl)-glycerol 3-phosphate + CO2 + H2O  (cytosol)
   Genes: 1116029.3.1564_9_6.peg

8. tryptophan synthase (indoleglycerol phosphate) (TRPS1), EC 4.2.1.20
   C-(3-Indolyl)-glycerol 3-phosphate + L-serine → Glyceraldehyde 3-phosphate + H2O + L-tryptophan  (cytosol)
   Genes: 1116029.3.1562_10.peg or 1116029.3.1563_11.peg

9. (1S,2R)-1-C-(indol-3-yl)glycerol 3-phosphate (TRPS3r), EC 4.2.1.20
   C-(3-Indolyl)-glycerol 3-phosphate ⇌ Glyceraldehyde 3-phosphate + Indole  (cytosol)
   Genes: (EC2866550_RS16500 and EC2866550_RS16495) or EC2866550_RS21205

10. tryptophan synthase (indole) (TRPS2), EC 4.2.1.122, 4.2.1.20
   Indole + L-serine → H2O + L-tryptophan  (cytosol)
   Genes: (EC2866550_RS16495 and EC2866550_RS16500) or EC2866550_RS21205

11. L-Tryptophan Decarboxy-Lyase (LTDCL), EC 4.1.1.28
   H+ + L-tryptophan → CO2 + Tryptamine  (cytosol)
   Genes: WP_001388743.1 or EC2866550_RS02320

12. Tryptophan 2-monooxygenase (L_TRPCOO), EC 1.13.12.3
   O2 + L-tryptophan → CO2 + H2O + Indole-3-acetamide  (cytosol)

13. Tryptophanase (L-tryptophan) irreversible (TRPAS2i)
   H2O + L-tryptophan → Indole + Ammonium + Pyruvate  (cytosol)

14. anthranilate synthase 2 (ANS2), EC 4.1.3.27
   chorismate + Ammonium → anthranilate + H2O + H+ + Pyruvate  (cytosol)
   Genes: (EC2866550_RS16485 and EC2866550_RS16480) or (EC2866550_RS21400 or WP_000052146.1)

15. 5-(2-Formylethyl)-4,6-dihydroxypicolinate: NADP+ Oxidoreductase (FEDHPNTOR)
   5-(beta-Formylethyl)-4,6-dihydroxypicolinate + H2O + NADP+ ⇌ 5-(beta-Carboxyethyl)-4,6-dihydroxypicolinate + 2 H+ + NADPH  (cytosol)
   Genes: WP_001289162.1 or WP_000799956.1 or EC2866550_RS04965

16. 5-(2-Formylethyl)-4,6-dihydroxypicolinate: NAD+ Oxidoreductase (FEDHPOR)
   5-(beta-Formylethyl)-4,6-dihydroxypicolinate + H2O + NAD+ ⇌ 5-(beta-Carboxyethyl)-4,6-dihydroxypicolinate + 2 H+ + NADH  (cytosol)
   Genes: WP_001289162.1 or WP_000799956.1 or EC2866550_RS04965

17. Catalase (HMR_4227), EC 1.11.1.6
   2 3-hydroxyanthranilate + 4 O2 → Cinnavalininate + 2 Hydrogen peroxide + 4 H+ + 2 superoxide  (cytosol)
   Genes: EC2866550_RS14255 or EC2866550_RS02385

18. Picolinic Acid Decarboxylase (PCLAD), EC 4.1.1.45
   cis,cis-2-amino-3-(3-oxoprop-1-enyl)but-2-enedioate + H+ → 2-aminomuconate 6-semialdehyde(1-) + CO2  (cytosol)
   Genes: WP_001265681.1

Genes: EC2866550_RS02320, WP_001388743.1, WP_000531954.1, EC2866550_RS02885, EC2866550_RS10490, WP_000438743.1, WP_000656029.1, EC2866550_RS07740, 1116029.3.1565_2_5.peg, 1116029.3.1566_1.peg, EC2866550_RS16485, EC2866550_RS16480, EC2866550_RS21400, WP_000052146.1, WP_001289162.1, WP_000799956.1, EC2866550_RS04965, EC2866550_RS14255, EC2866550_RS02385, 1116029.3.1564_9_6.peg, WP_001265681.1, 1116029.3.1562_10.peg, 1116029.3.1563_11.peg, EC2866550_RS16495, EC2866550_RS16500, EC2866550_RS21205